Vitamin B6 metabolism in Escherichia coli EC4402
Subsystem of AGORA2 Escherichia coli EC4402, a genome-scale metabolic model of Escherichia coli EC4402, version 2.01. It holds 15 reactions and 22 genes.

- D-Erythrose 4-phosphate + H2O + NAD+ <=> 4-Phospho-D-erythronate + 2 H+ + NADH in the cytosol. Erythrose 4-phosphate dehydrogenase (EC 1.2.1.72), encoded by (ECEC4402_RS13060 or ECEC4402_RS10780) or (WP_000218480.1 or ECEC4402_RS20590). MetaNetX MNXR1822.
- 4-Phospho-D-erythronate + NAD+ <=> H+ + NADH + 2-Oxo-3-hydroxy-4-phosphobutanoate in the cytosol. Erythronate 4-phosphate (4per) dehydrogenase (EC 1.1.1.290), encoded by 1005530.3.2991_3.peg. MetaNetX MNXR4160.
- L-glutamate + 2-Oxo-3-hydroxy-4-phosphobutanoate <=> 2-Oxoglutarate + O-Phospho-4-hydroxy-L-threonine in the cytosol. O-Phospho-4-hydroxy-L-threonine:2-oxoglutarate aminotransferase (EC 2.6.1.52), encoded by 1005530.3.1094.peg. MetaNetX MNXR32039.
- H2O + O-Phospho-4-hydroxy-L-threonine => 4-Hydroxy-L-threonine + phosphate in the cytosol. 4-Hydroxy-L-threonine synthase (EC 4.2.3.1), encoded by ECEC4402_RS28880 or WP_000781063.1. MetaNetX MNXR239.
- NAD+ + O-Phospho-4-hydroxy-L-threonine <=> 2-Amino-3-oxo-4-phosphonooxybutyrate + H+ + NADH in the cytosol. NAD-dependent threonine 4-phosphate dehydrogenase (EC 1.1.1.262), encoded by 1005530.3.153_6.peg. MetaNetX MNXR85368.
- 2-Amino-3-oxo-4-phosphonooxybutyrate + H+ => 3-Amino-2-oxopropyl phosphate + CO2 in the cytosol. 4-hydroxythreonine-4-phosphate dehydrogenase (EC 1.1.1.262), encoded by ECEC4402_RS00905 or WP_000241259.1. MetaNetX MNXR85587.
- 3-Amino-2-oxopropyl phosphate + 1-deoxy-D-xylulose 5-phosphate => 2 H2O + H+ + Pyridoxine 5-phosphate + phosphate in the cytosol. pyridoxine 5-phosphate synthase (EC 2.6.99.2), encoded by 1005530.3.3290.peg. MetaNetX MNXR8716.
- O2 + Pyridoxine 5-phosphate => Hydrogen peroxide + Pyridoxal 5-phosphate in the cytosol. Pyridoxine 5-Phosphate Oxidase (EC 1.4.3.5), encoded by 1005530.3.2129.peg. MetaNetX MNXR4138.
- H2O + Pyridoxal 5-phosphate => phosphate + Pyridoxal in the cytosol. Pyridoxal 5-Phosphate Phosphatase (EC 3.1.3.74), encoded by 1005530.3.896_16.peg. Rhea 20536; KEGG R00173; MetaNetX MNXR103368.
- ATP + Pyridoxal => ADP + H+ + Pyridoxal 5-phosphate in the cytosol. Pyridoxal Kinase (EC 2.7.1.35), encoded by 1005530.3.2127_11.peg or 1005530.3.3141_11.peg. Rhea 10227; KEGG R00174; MetaNetX MNXR103361.
- NAD+ + Pyridoxine 5-phosphate => H+ + NADH + Pyridoxal 5-phosphate in the cytosol. pyridoxine 5-phosphate oxidase (anaerboic (EC 1.4.3.5), no gene assigned.
- NAD+ + O-Phospho-4-hydroxy-L-threonine <=> 3-Amino-2-oxopropyl phosphate + CO2 + NADH in the cytosol. 4-(phosphonooxy)threonine:NAD oxidoreductase, encoded by ECEC4402_RS00905 or WP_000241259.1.
- ATP + Pyridoxamine => ADP + H+ + Pyridoxamine 5-phosphate in the cytosol. Pyridoxamine Kinase (EC 2.7.1.35), encoded by (ECEC4402_RS12300 or ECEC4402_RS17950 or WP_001302086.1) or (ECEC4402_RS28875 or WP_000241671.1). Rhea 25107; KEGG R02493; MetaNetX MNXR103357.
- H2O + O2 + Pyridoxamine 5-phosphate => Hydrogen peroxide + Ammonium + Pyridoxal 5-phosphate in the cytosol. Pyridoxamine 5-Phosphate Oxidase (EC 1.4.3.5), encoded by ECEC4402_RS12310. MetaNetX MNXR84084.
- ATP + Pyridoxine => ADP + H+ + Pyridoxine 5-phosphate in the cytosol. Pyridoxine Kinase (EC 2.7.1.35), encoded by (ECEC4402_RS12300 or WP_001302086.1 or ECEC4402_RS17950) or (ECEC4402_RS28875 or WP_000241671.1). Rhea 25111; KEGG R01909; MetaNetX MNXR103362.

Genes: ECEC4402_RS28880, WP_000781063.1, ECEC4402_RS00905, WP_000241259.1, ECEC4402_RS13060, ECEC4402_RS10780, WP_000218480.1, ECEC4402_RS20590, 1005530.3.1094.peg, 1005530.3.2129.peg, 1005530.3.3290.peg, 1005530.3.2991_3.peg, 1005530.3.153_6.peg, ECEC4402_RS12310, ECEC4402_RS12300, ECEC4402_RS17950, WP_001302086.1, ECEC4402_RS28875, WP_000241671.1, 1005530.3.2127_11.peg, 1005530.3.3141_11.peg, 1005530.3.896_16.peg